One subsystem of BPE_RA10 (Devlin-Moyer/macaw), a genome-scale metabolic model of an organism or community that the file does not name: 3 reactions and 7 genes.

1. acetyl-CoA acetyltransferase;acetyl-CoA C-acetyltransferase;acetoacetyl-CoA beta-ketothiolase;acetoacetyl-CoA thiolase, EC 2.3.1.9
   2 acetyl-CoA <=> acetoacetyl-CoA + CoA  (system)
   Genes: BP0422 or BP0447 or BP2059

2. 3-hydroxybutyryl-CoA dehydrogenase;acetoacetyl-CoA reductase, EC 1.1.1.36
   acetoacetyl-CoA + NADPH + H+ => (3R)-3-hydroxybutanoyl-CoA + NADP+  (system)
   Genes: BP0772 or BP1150
   Evidence: PMID 10099235

3. butyryl-CoA dehydrogenase;butanoyl-CoA dehydrogenase, EC 1.3.8.1
   crotonyl-CoA + ETF-Reduced => butanoyl-CoA + ETF-Oxidized + H+  (system)
   Genes: BP0310 or BP0634
   Evidence: PMID 13130521, 13319294, 13130522, 7601336

Subsystem: acetyl-CoA fermentation to butanoate II